One subsystem of iAF1260_with_groups (cnapy-org/metabolic-pathway-maps), a genome-scale metabolic model of Escherichia coli str. K-12 substr. MG1655: 248 reactions and 5 genes (part 2 of 2).

126. CO2 transport via diffusion (extracellular to periplasm)
   CO2 [extracellular space] <-> CO2 [periplasm]
   Genes: ompN [b1377] or ompC [b2215] or phoE [b0241] or ompF [b0929]

127. L-fucose transport via diffusion (extracellular to periplasm)
   L-Fucose [extracellular space] <-> L-Fucose [periplasm]
   Genes: ompN [b1377] or ompC [b2215] or phoE [b0241] or ompF [b0929]

128. Zinc (Zn+2) transport via diffusion (extracellular to periplasm)
   Zinc [extracellular space] <-> Zinc [periplasm]
   Genes: ompN [b1377] or ompC [b2215] or phoE [b0241] or ompF [b0929]

129. Superoxide anion transport via diffusion (extracellular to periplasm)
   Superoxide anion [extracellular space] <-> Superoxide anion [periplasm]
   Genes: ompN [b1377] or ompC [b2215] or phoE [b0241] or ompF [b0929]

130. AMP transport via diffusion (extracellular to periplasm)
   AMP [extracellular space] <-> AMP [periplasm]
   Genes: ompN [b1377] or ompC [b2215] or phoE [b0241] or ompF [b0929]

131. GDP transport via diffusion (extracellular to periplasm)
   GDP [extracellular space] <-> GDP [periplasm]
   Genes: ompF [b0929] or phoE [b0241] or ompN [b1377] or ompC [b2215]

132. Mannitol transport via diffusion (extracellular to periplasm)
   D-Mannitol [extracellular space] <-> D-Mannitol [periplasm]
   Genes: phoE [b0241] or ompF [b0929] or ompN [b1377] or ompC [b2215]

133. Glycerol transport via diffusion (extracellular to periplasm)
   Glycerol [extracellular space] <-> Glycerol [periplasm]
   Genes: ompN [b1377] or ompC [b2215] or phoE [b0241] or ompF [b0929]

134. UDP-N-acetyl-D-glucosamine transport via diffusion (extracellular to periplasm)
   UDP-N-acetyl-D-glucosamine [extracellular space] <-> UDP-N-acetyl-D-glucosamine [periplasm]
   Genes: ompN [b1377] or ompC [b2215] or phoE [b0241] or ompF [b0929]

135. Gamma-butyrobetaine transport via diffusion (extracellular to periplasm)
   Gamma-butyrobetaine [extracellular space] <-> Gamma-butyrobetaine [periplasm]
   Genes: ompN [b1377] or ompC [b2215] or phoE [b0241] or ompF [b0929]

136. DTMP transport via diffusion (extracellular to periplasm)
   DTMP [extracellular space] <-> DTMP [periplasm]
   Genes: ompN [b1377] or ompC [b2215] or phoE [b0241] or ompF [b0929]

137. Hypoxanthine transport via diffusion (extracellular to periplasm)
   Hypoxanthine [extracellular space] <-> Hypoxanthine [periplasm]
   Genes: ompN [b1377] or ompC [b2215] or phoE [b0241] or ompF [b0929]

138. Dihydroxyacetone transport via diffusion (extracellular to periplasm)
   Dihydroxyacetone [extracellular space] <-> Dihydroxyacetone [periplasm]
   Genes: ompN [b1377] or ompC [b2215] or phoE [b0241] or ompF [b0929]

139. D-glucose 1-phosphate transport via diffusion
   D-Glucose 1-phosphate [extracellular space] <-> D-Glucose 1-phosphate [periplasm]
   Genes: ompN [b1377] or ompC [b2215] or phoE [b0241] or ompF [b0929]

140. Isethionate transport via diffusion (extracellular to periplasm)
   Isethionic acid [extracellular space] <-> Isethionic acid [periplasm]
   Genes: ompN [b1377] or ompC [b2215] or phoE [b0241] or ompF [b0929]

141. Nitric oxide transport via diffusion (extracellular to periplasm)
   Nitric oxide [extracellular space] <-> Nitric oxide [periplasm]
   Genes: ompN [b1377] or ompC [b2215] or phoE [b0241] or ompF [b0929]

142. Orotate transport via diffusion (extracellular to periplasm)
   Orotate [extracellular space] <-> Orotate [periplasm]
   Genes: ompN [b1377] or ompF [b0929] or ompC [b2215] or phoE [b0241]

143. UDPglucose transport via diffusion (extracellular to periplasm)
   UDPglucose [extracellular space] <-> UDPglucose [periplasm]
   Genes: phoE [b0241] or ompF [b0929] or ompN [b1377] or ompC [b2215]

144. Molybdate transport via diffusion (extracellular to periplasm)
   Molybdate [extracellular space] <-> Molybdate [periplasm]
   Genes: ompN [b1377] or ompC [b2215] or phoE [b0241] or ompF [b0929]

145. L-arabinose transport via diffusion (extracellular to periplasm)
   L-Arabinose [extracellular space] <-> L-Arabinose [periplasm]
   Genes: ompN [b1377] or ompC [b2215] or phoE [b0241] or ompF [b0929]

146. Shikimate transport via diffusion (extracellular to periplasm)
   Shikimate [extracellular space] <-> Shikimate [periplasm]
   Genes: ompN [b1377] or ompC [b2215] or phoE [b0241] or ompF [b0929]

147. O-Acetyl-L-serine transport via diffusion (extracellular to periplasm)
   O-Acetyl-L-serine [extracellular space] <-> O-Acetyl-L-serine [periplasm]
   Genes: ompN [b1377] or ompC [b2215] or phoE [b0241] or ompF [b0929]

148. Taurine transport via diffusion (extracellular to periplasm)
   Taurine [extracellular space] <-> Taurine [periplasm]
   Genes: ompN [b1377] or ompC [b2215] or phoE [b0241] or ompF [b0929]

149. 3UMP transport via diffusion (extracellular to periplasm)
   3'-UMP [extracellular space] <-> 3'-UMP [periplasm]
   Genes: ompN [b1377] or ompC [b2215] or phoE [b0241] or ompF [b0929]

150. UDP-D-glucuronate transport via diffusion (extracellular to periplasm)
   UDP-D-glucuronate [extracellular space] <-> UDP-D-glucuronate [periplasm]
   Genes: ompN [b1377] or ompC [b2215] or phoE [b0241] or ompF [b0929]

151. D-cysteine transport via diffusion (extracellular to periplasm)
   D-Cysteine [extracellular space] <-> D-Cysteine [periplasm]
   Genes: ompN [b1377] or ompC [b2215] or phoE [b0241] or ompF [b0929]

152. Chloride (Cl-1) transport via diffusion (extracellular to periplasm)
   Chloride [extracellular space] <-> Chloride [periplasm]
   Genes: ompN [b1377] or ompC [b2215] or phoE [b0241] or ompF [b0929]

153. D-lactate transport via diffusion (extracellular to periplasm)
   D-Lactate [extracellular space] <-> D-Lactate [periplasm]
   Genes: ompN [b1377] or ompC [b2215] or phoE [b0241] or ompF [b0929]

154. Phenethylacetaldehyde transport via diffusion (extracellular to periplasm)
   Phenylacetaldehyde [extracellular space] <-> Phenylacetaldehyde [periplasm]
   Genes: ompF [b0929] or ompN [b1377] or ompC [b2215] or phoE [b0241]

155. Sucrose transport transport via diffusion (extracellular to periplasm)
   Sucrose [extracellular space] <-> Sucrose [periplasm]
   Genes: ompN [b1377] or ompC [b2215] or phoE [b0241] or ompF [b0929]

156. Hydrogen peroxide transport via diffusion (external)
   Hydrogen peroxide [extracellular space] <-> Hydrogen peroxide [periplasm]
   Genes: ompF [b0929] or ompN [b1377] or ompC [b2215] or phoE [b0241]

157. Ribose transport via diffusion (extracellular to periplasm)
   D-Ribose [extracellular space] <-> D-Ribose [periplasm]
   Genes: ompN [b1377] or ompC [b2215] or phoE [b0241] or ompF [b0929]

158. UMP transport via diffusion (extracellular to periplasm)
   UMP [extracellular space] <-> UMP [periplasm]
   Genes: ompC [b2215] or phoE [b0241] or ompF [b0929] or ompN [b1377]

159. DIMP transport via diffusion (extracellular to periplasm)
   DIMP [extracellular space] <-> DIMP [periplasm]
   Genes: ompC [b2215] or phoE [b0241] or ompF [b0929] or ompN [b1377]

160. Arsenite transport via diffusion (extracellular to periplasm)
   Arsenite [extracellular space] <-> Arsenite [periplasm]
   Genes: ompN [b1377] or ompC [b2215] or phoE [b0241] or ompF [b0929]

161. UDP-N-acetyl-D-galactosamine transport via diffusion (extracellular to periplasm)
   UDP-N-acetyl-D-galactosamine [extracellular space] <-> UDP-N-acetyl-D-galactosamine [periplasm]
   Genes: ompN [b1377] or ompC [b2215] or phoE [b0241] or ompF [b0929]

162. Urea transport via diffusion (extracellular to periplasm)
   Urea [extracellular space] <-> Urea [periplasm]
   Genes: ompN [b1377] or ompC [b2215] or phoE [b0241] or ompF [b0929]

163. L-carnitine transport via diffusion (extracellular to periplasm)
   L-Carnitine [extracellular space] <-> L-Carnitine [periplasm]
   Genes: ompN [b1377] or ompC [b2215] or phoE [b0241] or ompF [b0929]

164. 2,3-diaminopropionate transport via diffusion
   2,3-diaminopropionate [extracellular space] <-> 2,3-diaminopropionate [periplasm]
   Genes: ompN [b1377] or ompC [b2215] or phoE [b0241] or ompF [b0929]

165. L-leucine transport via diffusion (extracellular to periplasm)
   L-Leucine [extracellular space] <-> L-Leucine [periplasm]
   Genes: ompN [b1377] or ompC [b2215] or phoE [b0241] or ompF [b0929]

166. Glycerol-3-phosphate transport via diffusion (extracellular to periplasm)
   Glycerol 3-phosphate [extracellular space] <-> Glycerol 3-phosphate [periplasm]
   Genes: ompN [b1377] or ompC [b2215] or phoE [b0241] or ompF [b0929]

167. Fructose 6-phosphate transport via diffusion (extracellular to periplasm)
   D-Fructose 6-phosphate [extracellular space] <-> D-Fructose 6-phosphate [periplasm]
   Genes: ompN [b1377] or ompC [b2215] or phoE [b0241] or ompF [b0929]

168. Sulfoaceate transport via diffusion (extracellular to periplasm)
   Sulfoacetate [extracellular space] <-> Sulfoacetate [periplasm]
   Genes: ompN [b1377] or ompC [b2215] or phoE [b0241] or ompF [b0929]

169. Thymidine transport via diffusion (extracellular to periplasm)
   Thymidine [extracellular space] <-> Thymidine [periplasm]
   Genes: ompN [b1377] or ompC [b2215] or phoE [b0241] or ompF [b0929]

170. L-Lyxose transport via diffusion (extracellular to periplasm)
   L-Lyxose [extracellular space] <-> L-Lyxose [periplasm]
   Genes: ompN [b1377] or ompC [b2215] or phoE [b0241] or ompF [b0929]

171. Ammonia transport via diffusion (extracellular to periplasm)
   Ammonium [extracellular space] <-> Ammonium [periplasm]
   Genes: ompN [b1377] or ompC [b2215] or phoE [b0241] or ompF [b0929]

172. Acetaldehyde transport via diffusion (extracellular to periplasm)
   Acetaldehyde [extracellular space] <-> Acetaldehyde [periplasm]
   Genes: ompN [b1377] or ompC [b2215] or phoE [b0241] or ompF [b0929]

173. Thiamine transport via diffusion (extracellular to periplasm)
   Thiamin [extracellular space] <-> Thiamin [periplasm]
   Genes: ompN [b1377] or ompC [b2215] or phoE [b0241] or ompF [b0929]

174. 4-hydroxyphenylacetaldehyde transport via diffusion (extracellular to periplasm)
   4-Hydroxyphenylacetaldehyde [extracellular space] <-> 4-Hydroxyphenylacetaldehyde [periplasm]
   Genes: ompN [b1377] or ompC [b2215] or phoE [b0241] or ompF [b0929]

175. L-galactonate transport via diffusion (extracellular to periplasm)
   L-Galactonate [extracellular space] <-> L-Galactonate [periplasm]
   Genes: ompF [b0929] or phoE [b0241] or ompC [b2215] or ompN [b1377]

176. L-ascorbate transport via diffusion (extracellular to periplasm)
   L-Ascorbate [extracellular space] <-> L-Ascorbate [periplasm]
   Genes: ompN [b1377] or ompC [b2215] or phoE [b0241] or ompF [b0929]

177. L-aspartate transport via diffusion (extracellular to periplasm)
   L-Aspartate [extracellular space] <-> L-Aspartate [periplasm]
   Genes: ompN [b1377] or ompC [b2215] or phoE [b0241] or ompF [b0929]

178. L-proline transport via diffusion (extracellular to periplasm)
   L-Proline [extracellular space] <-> L-Proline [periplasm]
   Genes: ompN [b1377] or ompC [b2215] or phoE [b0241] or ompF [b0929]

179. D-glucarate transport via diffusion (extracellular to periplasm)
   D-Glucarate [extracellular space] <-> D-Glucarate [periplasm]
   Genes: ompN [b1377] or ompC [b2215] or phoE [b0241] or ompF [b0929]

180. D-galactonate transport via diffusion (extracellular to periplasm)
   D-Galactonate [extracellular space] <-> D-Galactonate [periplasm]
   Genes: ompN [b1377] or ompC [b2215] or phoE [b0241] or ompF [b0929]

181. Ethanesulfonate transport via diffusion (extracellular to periplasm)
   Ethanesulfonate [extracellular space] <-> Ethanesulfonate [periplasm]
   Genes: ompN [b1377] or ompC [b2215] or phoE [b0241] or ompF [b0929]

182. N-acetyl-D-glucosamine 1-phosphate transport via diffusion (extracellular to periplasm)
   N-Acetyl-D-glucosamine 1-phosphate [extracellular space] <-> N-Acetyl-D-glucosamine 1-phosphate [periplasm]
   Genes: ompN [b1377] or ompC [b2215] or phoE [b0241] or ompF [b0929]

183. D-glucuronate 1-phosphate transport via diffusion (extracellular to periplasm)
   D-Glucuronate 1-phosphate [extracellular space] <-> D-Glucuronate 1-phosphate [periplasm]
   Genes: ompN [b1377] or ompC [b2215] or phoE [b0241] or ompF [b0929]

184. Glycerol-2-phosphate transport via diffusion (extracellular to periplasm)
   Glycerol 2-phosphate [extracellular space] <-> Glycerol 2-phosphate [periplasm]
   Genes: ompN [b1377] or ompC [b2215] or phoE [b0241] or ompF [b0929]

185. 3GMP transport via diffusion (extracellular to periplasm)
   3'-GMP [extracellular space] <-> 3'-GMP [periplasm]
   Genes: ompF [b0929] or phoE [b0241] or ompN [b1377] or ompC [b2215]

186. Phosphate transport via diffusion (extracellular to periplasm)
   Phosphate [extracellular space] <-> Phosphate [periplasm]
   Genes: ompN [b1377] or ompC [b2215] or phoE [b0241] or ompF [b0929]

187. L-methionine S-oxide diffusion (extracellular)
   L-Methionine Sulfoxide [extracellular space] <-> L-Methionine Sulfoxide [periplasm]
   Genes: ompN [b1377] or ompC [b2215] or phoE [b0241] or ompF [b0929]

188. D-Malate transport via diffusion (extracellular to periplasm)
   D-Malate [extracellular space] <-> D-Malate [periplasm]
   Genes: ompF [b0929] or ompN [b1377] or ompC [b2215] or phoE [b0241]

189. Putrescine transport via diffusion (extracellular to periplasm)
   Putrescine [extracellular space] <-> Putrescine [periplasm]
   Genes: ompN [b1377] or ompC [b2215] or phoE [b0241] or ompF [b0929]

190. Fructoselysine transporter via diffusion (extracellular)
   Fructoselysine [extracellular space] <-> Fructoselysine [periplasm]
   Genes: ompN [b1377] or ompC [b2215] or phoE [b0241] or ompF [b0929]

191. Manganese (Mn+2) transport via diffusion (extracellular to periplasm)
   Mn2+ [extracellular space] <-> Mn2+ [periplasm]
   Genes: ompN [b1377] or ompC [b2215] or phoE [b0241] or ompF [b0929]

192. Ethanolamine transport via diffusion (extracellular)
   Ethanolamine [extracellular space] <-> Ethanolamine [periplasm]
   Genes: ompN [b1377] or ompC [b2215] or phoE [b0241] or ompF [b0929]

193. (S)-Propane-1,2-diol transport via diffusion (extracellular to periplasm)
   (S)-Propane-1,2-diol [extracellular space] <-> (S)-Propane-1,2-diol [periplasm]
   Genes: ompN [b1377] or ompC [b2215] or phoE [b0241] or ompF [b0929]

194. L-alanine transport via diffusion (extracellular to periplasm)
   L-Alanine [extracellular space] <-> L-Alanine [periplasm]
   Genes: ompN [b1377] or ompC [b2215] or phoE [b0241] or ompF [b0929]

195. Malate transport via diffusion (extracellular to periplasm)
   L-Malate [extracellular space] <-> L-Malate [periplasm]
   Genes: ompN [b1377] or ompC [b2215] or phoE [b0241] or ompF [b0929]

196. D-fructuronate transport via diffusion (extracellular)
   D-Fructuronate [extracellular space] <-> D-Fructuronate [periplasm]
   Genes: ompN [b1377] or ompC [b2215] or phoE [b0241] or ompF [b0929]

197. Tungstate transport via diffusion (extracellular to periplasm)
   Tungstate [extracellular space] <-> Tungstate [periplasm]
   Genes: ompN [b1377] or phoE [b0241] or ompF [b0929] or ompC [b2215]

198. Choline transport via diffusion (extracellular to periplasm)
   Choline [extracellular space] <-> Choline [periplasm]
   Genes: ompN [b1377] or ompC [b2215] or phoE [b0241] or ompF [b0929]

199. L-phenylalanine transport via diffusion (extracellular to periplasm)
   L-Phenylalanine [extracellular space] <-> L-Phenylalanine [periplasm]
   Genes: ompN [b1377] or ompC [b2215] or phoE [b0241] or ompF [b0929]

200. D-alanyl-D-alanine (DalaDala) transport via diffusion (extracellular to periplasm)
   D-Alanyl-D-alanine [extracellular space] <-> D-Alanyl-D-alanine [periplasm]
   Genes: ompN [b1377] or ompC [b2215] or phoE [b0241] or ompF [b0929]

201. L-Cysteinylglycine transport via diffusion (extracellular to periplasm)
   Cys-Gly [extracellular space] <-> Cys-Gly [periplasm]
   Genes: ompN [b1377] or ompC [b2215] or phoE [b0241] or ompF [b0929]

202. Glycolate transport via diffusion (extracellular to periplasm)
   Glycolate [extracellular space] <-> Glycolate [periplasm]
   Genes: ompN [b1377] or ompC [b2215] or phoE [b0241] or ompF [b0929]

203. L-tyrosine transport via diffusion (extracellular to periplasm)
   L-Tyrosine [extracellular space] <-> L-Tyrosine [periplasm]
   Genes: ompN [b1377] or ompC [b2215] or phoE [b0241] or ompF [b0929]

204. L-histidine transport via diffusion (extracellular to periplasm)
   L-Histidine [extracellular space] <-> L-Histidine [periplasm]
   Genes: ompN [b1377] or ompC [b2215] or phoE [b0241] or ompF [b0929]

205. L-idonate transport via diffusion (extracellular to periplasm)
   L-Idonate [extracellular space] <-> L-Idonate [periplasm]
   Genes: ompN [b1377] or ompC [b2215] or phoE [b0241] or ompF [b0929]

206. LalaDgluMdap (tripeptide) transport via diffusion (extracellular to periplasm)
   L-alanine-D-glutamate-meso-2,6-diaminoheptanedioate [extracellular space] <-> L-alanine-D-glutamate-meso-2,6-diaminoheptanedioate [periplasm]
   Genes: ompN [b1377] or ompC [b2215] or phoE [b0241] or ompF [b0929]

207. CMP transport via diffusion (extracellular to periplasm)
   CMP [extracellular space] <-> CMP [periplasm]
   Genes: ompN [b1377] or ompC [b2215] or phoE [b0241] or ompF [b0929]

208. L-methionine transport via diffusion (extracellular to periplasm)
   L-Methionine [extracellular space] <-> L-Methionine [periplasm]
   Genes: ompN [b1377] or ompC [b2215] or phoE [b0241] or ompF [b0929]

209. LalaDgluMdapDala (pentapeptide) transport via diffusion (extracellular to periplasm)
   L-alanine-D-glutamate-meso-2,6-diaminoheptanedioate-D-alanine [extracellular space] <-> L-alanine-D-glutamate-meso-2,6-diaminoheptanedioate-D-alanine [periplasm]
   Genes: ompN [b1377] or ompC [b2215] or phoE [b0241] or ompF [b0929]

210. Propanal transport via diffusion (extracellular to periplasm)
   Propanal [extracellular space] <-> Propanal [periplasm]
   Genes: ompN [b1377] or ompC [b2215] or phoE [b0241] or ompF [b0929]

211. NMN transport via diffusion (extracellular to periplasm)
   NMN [extracellular space] <-> NMN [periplasm]
   Genes: ompN [b1377] or ompC [b2215] or phoE [b0241] or ompF [b0929]

212. L-glutamine transport via diffusion (extracellular to periplasm)
   L-Glutamine [extracellular space] <-> L-Glutamine [periplasm]
   Genes: ompN [b1377] or ompC [b2215] or phoE [b0241] or ompF [b0929]

213. Nitrate transport via diffusion (extracellular to periplasm)
   Nitrate [extracellular space] <-> Nitrate [periplasm]
   Genes: ompC [b2215] or ompN [b1377] or phoE [b0241] or ompF [b0929]

214. Copper (Cu+1) transport via diffusion (extracellular to periplasm)
   Cu+ [extracellular space] <-> Cu+ [periplasm]
   Genes: ompN [b1377] or ompC [b2215] or phoE [b0241] or ompF [b0929]

215. D-galactarte transport via diffusion (extracellular to periplasm)
   D-Galactarate [extracellular space] <-> D-Galactarate [periplasm]
   Genes: ompN [b1377] or ompC [b2215] or phoE [b0241] or ompF [b0929]

216. 3-phenylpropionate transport via diffusion (extracellular to periplasm)
   Phenylpropanoate [extracellular space] <-> Phenylpropanoate [periplasm]
   Genes: ompN [b1377] or ompC [b2215] or phoE [b0241] or ompF [b0929]

217. Butanesulfonate transport via diffusion (extracellular to periplasm)
   Butanesulfonate [extracellular space] <-> Butanesulfonate [periplasm]
   Genes: ompN [b1377] or ompC [b2215] or phoE [b0241] or ompF [b0929]

218. (R)-Propane-1,2-diol transport via diffusion (extracellular to periplasm)
   (R)-Propane-1,2-diol [extracellular space] <-> (R)-Propane-1,2-diol [periplasm]
   Genes: ompN [b1377] or ompC [b2215] or phoE [b0241] or ompF [b0929]

219. Potassium transport via diffusion (extracellular to periplasm)
   Potassium [extracellular space] <-> Potassium [periplasm]
   Genes: ompN [b1377] or ompC [b2215] or phoE [b0241] or ompF [b0929]

220. Cytidine transport via diffusion (extracellular to periplasm)
   Cytidine [extracellular space] <-> Cytidine [periplasm]
   Genes: ompN [b1377] or ompC [b2215] or phoE [b0241] or ompF [b0929]

221. D-gluconate transport via diffusion (extracellular to periplasm)
   D-Gluconate [extracellular space] <-> D-Gluconate [periplasm]
   Genes: ompN [b1377] or ompC [b2215] or phoE [b0241] or ompF [b0929]

222. Sulfite transport via diffusion (extracellular to periplasm)
   Sulfite [extracellular space] <-> Sulfite [periplasm]
   Genes: phoE [b0241] or ompF [b0929] or ompN [b1377] or ompC [b2215]

223. Glycero-3-phospho-1-inositol transport via diffusion (extracellular to periplasm)
   Sn-Glycero-3-phospho-1-inositol [extracellular space] <-> Sn-Glycero-3-phospho-1-inositol [periplasm]
   Genes: ompN [b1377] or ompC [b2215] or phoE [b0241] or ompF [b0929]

224. Ornithine transport via diffusion (extracellular to periplasm)
   Ornithine [extracellular space] <-> Ornithine [periplasm]
   Genes: ompN [b1377] or ompC [b2215] or phoE [b0241] or ompF [b0929]

225. Tyramine transport via diffusion (extracellular to periplasm)
   Tyramine [extracellular space] <-> Tyramine [periplasm]
   Genes: ompN [b1377] or ompC [b2215] or phoE [b0241] or ompF [b0929]

226. Fumarate transport via diffusion (extracellular to periplasm)
   Fumarate [extracellular space] <-> Fumarate [periplasm]
   Genes: ompN [b1377] or ompC [b2215] or phoE [b0241] or ompF [b0929]

227. Indole transport via diffusion (extracellular to periplasm)
   Indole [extracellular space] <-> Indole [periplasm]
   Genes: ompN [b1377] or ompC [b2215] or phoE [b0241] or ompF [b0929]

228. Ribose 5-phosphate transport via diffusion (extracellular to periplasm)
   Alpha-D-Ribose 5-phosphate [extracellular space] <-> Alpha-D-Ribose 5-phosphate [periplasm]
   Genes: ompN [b1377] or ompC [b2215] or phoE [b0241] or ompF [b0929]

229. Glutathione (ox) transport via diffusion (extracellular to periplasm)
   Oxidized glutathione [extracellular space] <-> Oxidized glutathione [periplasm]
   Genes: ompN [b1377] or ompC [b2215] or phoE [b0241] or ompF [b0929]

230. Allantoin transport via diffusion (extracellular to periplasm)
   Allantoin [extracellular space] <-> Allantoin [periplasm]
   Genes: ompN [b1377] or ompC [b2215] or phoE [b0241] or ompF [b0929]

231. N-acetyl-D-galactosamine transport via diffusion (extracellular to periplasm)
   N-Acetyl-D-galactosamine [extracellular space] <-> N-Acetyl-D-galactosamine [periplasm]
   Genes: ompN [b1377] or ompC [b2215] or phoE [b0241] or ompF [b0929]

232. Phosphonate transport via diffusion (extracellular to periplasm)
   Phosphonate [extracellular space] <-> Phosphonate [periplasm]
   Genes: ompN [b1377] or ompC [b2215] or phoE [b0241] or ompF [b0929]

233. SO2 transport via diffusion (extracellular to periplasm)
   Sulfur dioxide [extracellular space] <-> Sulfur dioxide [periplasm]
   Genes: ompN [b1377] or ompC [b2215] or phoE [b0241] or ompF [b0929]

234. 23cUMP transport via diffusion (extracellular to periplasm)
   2',3'-Cyclic UMP [extracellular space] <-> 2',3'-Cyclic UMP [periplasm]
   Genes: ompN [b1377] or ompC [b2215] or phoE [b0241] or ompF [b0929]

235. Agmatine transport via diffusion (extracellular to periplasm)
   Agmatine [extracellular space] <-> Agmatine [periplasm]
   Genes: ompN [b1377] or ompC [b2215] or phoE [b0241] or ompF [b0929]

236. Glycero-3-phosphocholine transport via diffusion (extracellular to periplasm)
   Sn-Glycero-3-phosphocholine [extracellular space] <-> Sn-Glycero-3-phosphocholine [periplasm]
   Genes: ompN [b1377] or ompC [b2215] or phoE [b0241] or ompF [b0929]

237. D-Alanine transport via diffusion (extracellular to periplasm)
   D-Alanine [extracellular space] <-> D-Alanine [periplasm]
   Genes: ompN [b1377] or ompC [b2215] or phoE [b0241] or ompF [b0929]

238. Citrate transport via diffusion (extracellular to periplasm)
   Citrate [extracellular space] <-> Citrate [periplasm]
   Genes: ompN [b1377] or ompC [b2215] or phoE [b0241] or ompF [b0929]

239. 1,5-Diaminopentane transport via diffusion (extracellular to periplasm)
   1,5-Diaminopentane [extracellular space] <-> 1,5-Diaminopentane [periplasm]
   Genes: ompN [b1377] or ompC [b2215] or phoE [b0241] or ompF [b0929]

240. Xanthosine transport via diffusion (extracellular to periplasm)
   Xanthosine [extracellular space] <-> Xanthosine [periplasm]
   Genes: ompN [b1377] or ompC [b2215] or phoE [b0241] or ompF [b0929]

241. L-cysteine transport via diffusion (extracellular to periplasm)
   L-Cysteine [extracellular space] <-> L-Cysteine [periplasm]
   Genes: ompN [b1377] or ompC [b2215] or phoE [b0241] or ompF [b0929]

242. Dihydroxyphenylacetaldehyde transport via diffusion (extracellular to periplasm)
   3,4-Dihydroxyphenylacetaldehyde [extracellular space] <-> 3,4-Dihydroxyphenylacetaldehyde [periplasm]
   Genes: ompN [b1377] or ompC [b2215] or phoE [b0241] or ompF [b0929]

243. S-methyl-L-methionine transport via diffusion (extracellular to periplasm)
   S-Methyl-L-methionine [extracellular space] <-> S-Methyl-L-methionine [periplasm]
   Genes: ompN [b1377] or ompC [b2215] or phoE [b0241] or ompF [b0929]

244. D-glycerate transport via diffusion (extracellular to periplasm)
   (R)-Glycerate [extracellular space] <-> (R)-Glycerate [periplasm]
   Genes: ompN [b1377] or ompC [b2215] or phoE [b0241] or ompF [b0929]

245. UDPgalactose transport via diffusion (extracellular to periplasm)
   UDPgalactose [extracellular space] <-> UDPgalactose [periplasm]
   Genes: ompN [b1377] or ompC [b2215] or phoE [b0241] or ompF [b0929]

246. Thiosulfate transport via diffusion (extracellular to periplasm)
   Thiosulfate [extracellular space] <-> Thiosulfate [periplasm]
   Genes: ompN [b1377] or ompC [b2215] or phoE [b0241] or ompF [b0929]

247. Magnesium (Mg+2) transport via diffusion (extracellular to periplasm)
   Magnesium [extracellular space] <-> Magnesium [periplasm]
   Genes: ompN [b1377] or ompC [b2215] or phoE [b0241] or ompF [b0929]

248. D-xylose transport via diffusion (extracellular to periplasm)
   D-Xylose [extracellular space] <-> D-Xylose [periplasm]
   Genes: ompN [b1377] or ompC [b2215] or phoE [b0241] or ompF [b0929]

Subsystem: Transport, Outer Membrane Porin